E. coli iJR904 (bioasp/meneco-pp), a genome-scale metabolic model of an organism or community that the file does not name: subsystems with one or two reactions
The model file names no subsystems; reactions are grouped by the subsystem or pathway that their identifiers have in BiGG, VMH, KEGG or MetaCyc, so a group may be only a fragment of its pathway.

- S-Adenosyl-L-homocysteine + H2O ⇌ hcys-L + Adenosine in the cytosol. AHC, no gene assigned.
Subsystem: Methionine and cysteine metabolism

- Allantoate + H2O → Urea CH4N2O + (-)-Ureidoglycolate in the cytosol. ALLTAH, no gene assigned.
Subsystem: Purine catabolism

- arg-L [extraorganism] + Ornithine [cytosol] ⇌ Ornithine [extraorganism] + arg-L [cytosol]. Arginine/ornithine antiporter, no gene assigned.
Subsystem: ARG transport

- ATP C10H12N5O13P3 + H2O → ADP C10H12N5O10P2 + H+ + Phosphate in the cytosol. ATP maintenance requirement (EC 3.6.1.15, 3.6.1.3, 3.6.1.5), no gene assigned.
Subsystem: Biomass and maintenance functions

- Betaine aldehyde + H2O + NADP+ → 2 H+ + NADPH + Glycine betaine in the cytosol. Betaine-aldehyde dehydrogenase (EC 1.2.1.8), no gene assigned.
Subsystem: Alternate Carbon and Nitrogen source, Amines and Polyamines Metabolism

- 2 Hydrogen peroxide → 2 H2O + O2 in the cytosol. Catalase (EC 1.11.1.21, 1.11.1.6), no gene assigned.
Subsystem: ROS Detoxification

- Hydrogen cyanide + Thiosulfate → Sulfite + Thiocyanate + H+ in the cytosol. Cyanide sulfurtransferase (EC 2.8.1.1), no gene assigned.
Subsystem: Sulfite metabolism

- 2-Dehydro-3-deoxy-D-gluconate [extraorganism] + H+ [extraorganism] ⇌ H+ [cytosol] + 2-Dehydro-3-deoxy-D-gluconate [cytosol]. 2-dehydro-3-deoxy-D-gluconate transport via proton symport, reversible, no gene assigned.
Subsystem: Secondary transporters

- L-Glutamate 1-semialdehyde → 5-Amino-4-oxopentanoate in the cytosol. G1SATi, no gene assigned.
Subsystem: Heme synthesis

- D-Glucose 1-phosphate + H+ + UTP C9H11N2O15P3 ⇌ UDPglucose + Diphosphate in the cytosol. GALU, no gene assigned.
Subsystem: Galactose metabolism

- ser-L + 5,6,7,8-Tetrahydrofolate → 5,10-Methylenetetrahydrofolate + H2O + Glycine in the cytosol. GHMT2, no gene assigned.
- thr-L ⇌ Acetaldehyde + Glycine in the cytosol. THRAr, no gene assigned.
Subsystem: Glycine, serine, alanine, and threonine metabolism

- Hydrogen [cytosol] + 2 H+ [cytosol] + Menaquinone 8 [cytosol] → 2 H+ [extraorganism] + Menaquinol 8 [cytosol]. Hydrogenase (menaquinone8: 2 protons), no gene assigned.
Subsystem: Energy Metabolism

- Chorismate → Isochorismate in the cytosol. ICHORSi, no gene assigned.
Subsystem: Ubiquinone and other terpenoid-quinone biosynthesis

- Dihydroxyacetone phosphate → Methylglyoxal + Phosphate in the cytosol. Methylglyoxal synthase (EC 4.2.3.3), no gene assigned.
- Reduced glutathione + Methylglyoxal → (R)-S-Lactoylglutathione in the cytosol. Lactoylglutathione lyase (EC 4.4.1.5), no gene assigned.
Subsystem: Methylglyoxal Metabolism

- 2-C-methyl-D-erythritol 2,4-cyclodiphosphate + H+ → H2O + 1-hydroxy-2-methyl-2-(E)-butenyl 4-diphosphate in the cytosol. 2C-methyl-D-erythritol 2,4 cyclodiphosphate dehydratase, no gene assigned.
Subsystem: Polyprenyl Metabolism

- Cis-2-Methylaconitate + H2O → Methylisocitrate in the cytosol. MICITD, no gene assigned.
Subsystem: Propanoate metabolism

- 4.5 H+ [cytosol] + NADH [cytosol] + Ubiquinone-8 [cytosol] → 3.5 H+ [extraorganism] + NAD+ [cytosol] + Ubiquinol-8 [cytosol]. NADH dehydrogenase (ubiquinone-8 & 3.5 protons) (EC 1.6.5.3), no gene assigned.
Subsystem: Oxidoreduction of electron transfer metabolites

- ATP C10H12N5O13P3 [cytosol] + H2O [cytosol] + Ornithine [extraorganism] → ADP C10H12N5O10P2 [cytosol] + H+ [cytosol] + Phosphate [cytosol] + Ornithine [cytosol]. Ornithine transport via ABC system (EC 3.6.3.21), no gene assigned.
Subsystem: ORN transport

- O2 + Pyridoxine 5'-phosphate ⇌ Hydrogen peroxide + Pyridoxal 5'-phosphate in the cytosol. PDX5PO, no gene assigned.
Subsystem: Vitamin B6 metabolism

- H2O + O2 + Phenethylamine → Hydrogen peroxide + Ammonium + Phenylacetaldehyde in the cytosol. Phenethylamine oxidase (EC 1.4.3.21, 1.4.3.22, 1.4.3.4), no gene assigned.
Subsystem: Phenylalanine metabolism

- Undecaprenyl-diphospho-N-acetylmuramoyl-(N-acetylglucosamine)-L-ala-D-glu-meso-2,6-diaminopimeloyl-D-ala-D-ala → H+ + Peptidoglycan subunit of Escherichia coli + Undecaprenyl diphosphate in the cytosol. Peptidoglycan subunit synthesis, no gene assigned.
Subsystem: Peptidoglycan Metabolism

- 5-amino-1-(5-phospho-D-ribosyl)imidazole-4-carboxylate + asp-L + ATP C10H12N5O13P3 ⇌ ADP C10H12N5O10P2 + H+ + Phosphate + (S)-2-[5-Amino-1-(5-phospho-D-ribosyl)imidazole-4-carboxamido]succinate in the cytosol. PRASCS, no gene assigned.
Subsystem: Purine synthesis

- H+ [extraorganism] + L-Rhamnose [extraorganism] → H+ [cytosol] + L-Rhamnose [cytosol]. L-rhamnose transport via proton symport, no gene assigned.
Subsystem: Fructose and mannose metabolism

- Phosphoenolpyruvate [cytosol] + sbt-D [extraorganism] → D-Sorbitol 6-phosphate [cytosol] + Pyruvate [cytosol]. D-sorbitol transport via PEP:Pyr PTS, no gene assigned.
Subsystem: PEP-dependent transporter

- ATP C10H12N5O13P3 + H2O + Selenide → Selenophosphate + Phosphate + AMP C10H12N5O7P in the cytosol. Selenophosphate synthase (EC 2.7.9.3), no gene assigned.
Subsystem: Selenoamino acid metabolism

- ATP C10H12N5O13P3 [cytosol] + H2O [cytosol] + Succinate [extraorganism] → ADP C10H12N5O10P2 [cytosol] + Succinate [cytosol] + H+ [cytosol] + Phosphate [cytosol]. Succinate transport via ABC system, no gene assigned.
Subsystem: SUCC transport

- Fumarate [extraorganism] + Succinate [cytosol] ⇌ Succinate [extraorganism] + Fumarate [cytosol]. Succinate:fumarate antiporter, no gene assigned.
Subsystem: FUM transport

- ATP C10H12N5O13P3 + Thiamin ⇌ ADP C10H12N5O10P2 + H+ + Thiamin monophosphate in the cytosol. TMKr, no gene assigned.
Subsystem: Thiamine metabolism

- 2-Hydroxy-3-oxopropanoate + H+ + NADH → NAD+ + (R)-Glycerate in the cytosol. TRSAR, no gene assigned.
Subsystem: Glyoxylate and dicarboxylate metabolism